Pathway: Sulfur cycle - Actinoplanes sp. NBRC 14428
KEGG pathway actr01320
Organism: Actinoplanes sp. NBRC 14428 (Prokaryotes > Bacteria > Actinomycetota > Actinoplanes)
Genes are placed on KEGG's reference pathway by orthology. The organism may not use every step.
Class: Pathway map

Assimilatory sulfate reduction, sulfate => H2S (module M00176, partly present):
1) Sulfate => Adenylyl sulfate. ATP + Sulfate <=> Diphosphate + Adenylyl sulfate (R00529, EC 2.7.7.4). Catalysed by sulfate adenylyltransferase subunit 1: Asp14428_54460; sulfate adenylyltransferase subunit 2: Asp14428_54450; sulfate adenylyltransferase: Asp14428_37090.
2) Adenylyl sulfate => 3'-Phosphoadenylyl sulfate. Reaction R00509. No gene is listed for this step.
3) 3'-Phosphoadenylyl sulfate => Sulfite. Thioredoxin + 3'-Phosphoadenylyl sulfate <=> Thioredoxin disulfide + Sulfite + Adenosine 3',5'-bisphosphate (R02021, EC 1.8.4.8). Catalysed by phosphoadenosine phosphosulfate reductase: cysH (Asp14428_58330).
4) Sulfite => Hydrogen sulfide. Hydrogen sulfide + 6 Oxidized ferredoxin + 3 H2O <=> Sulfite + 6 Reduced ferredoxin + 6 H+ (R00859, EC 1.8.7.1). Catalysed by sulfite reductase (ferredoxin): nirA (Asp14428_58310).

Further reactions:
Hydrogen sulfide => L-Cysteine. O-Acetyl-L-serine + Hydrogen sulfide <=> L-Cysteine + Acetate (R00897, EC 2.5.1.47). Catalysed by cysteine synthase: Asp14428_44010.

Other genes on the map:
Asp14428_08460: membrane protein [K16937; EC 1.8.5.2]
Asp14428_08690: membrane protein [K16937; EC 1.8.5.2]
Asp14428_21420: membrane protein [K16937; EC 1.8.5.2]
Asp14428_29480: hypothetical protein [K16937; EC 1.8.5.2]
Asp14428_65210: membrane protein [K16937; EC 1.8.5.2]
